Phenylalanine biosynthesis in Ralstonia solanacearum
Subsystem of Ralstonia solanacearum (kerima01/FluxAnalysis_Ralstonia), a genome-scale metabolic model of Ralstonia solanacearum. It holds 4 reactions and 8 genes.

reaction | equation | compartment | EC | gene rule | PMID
prephenate_dehydratase | proton H + Prephenate => H2O + Phenylpyruvate + CO2 | cytoplasm | 4.2.1.51, 4.2.1.91 | RSc0904 | -
D alanine transaminase | Phenylpyruvate + D_Glutamate <=> D_Phenylalanine + 2_Oxoglutarate | cytoplasm | - | RSp0714 | -
phenylalanine_transaminase | L_Phenylalanine + 2_Oxoglutarate <=> Phenylpyruvate + L_Glutamate | cytoplasm | 2.6.1.1, 2.6.1.5, 2.6.1.57 | RSc0567 or RSc0905 or RSc1010 | -
Phenylalanyl tRNA synthetase | tRNA Phe + L_Phenylalanine + ATP => L Phenylalanyl tRNA Phe + Diphosphate + AMP | cytoplasm | 6.1.1.20 | RSc1581 and RSc1582 and RS02241 | -